One subsystem of P1_B4 (Mvgnu/glyclact), a genome-scale metabolic model of an organism or community that the file does not name: 20 reactions and 23 genes.
The model file names no subsystems; reactions are grouped by the subsystem or pathway that their identifiers have in BiGG, VMH, KEGG or MetaCyc, so a group may be only a fragment of its pathway.

- D-Erythrose 4-phosphate + H2O + Phosphoenolpyruvate → 2-Dehydro-3-deoxy-D-arabino-heptonate 7-phosphate + Phosphate in the cytosol. 3-deoxy-D-arabino-heptulosonate 7-phosphate synthetase (EC 2.5.1.54), encoded by PKLBCIOL_05450.
- 2-Dehydro-3-deoxy-D-arabino-heptonate 7-phosphate → 3-Dehydroquinate + Phosphate in the cytosol. 3-dehydroquinate synthase (EC 4.2.3.4), encoded by PKLBCIOL_00590 or PKLBCIOL_04064.
- 3-Dehydroquinate → 3-Dehydroshikimate + H2O in the cytosol. 3-dehydroquinate dehydratase, irreversible (EC 4.2.1.10), encoded by PKLBCIOL_00627 or PKLBCIOL_03086 or PKLBCIOL_05082.
- 3-Dehydroshikimate + H+ + NADPH ⇌ NADP+ + Shikimate in the cytosol. Shikimate dehydrogenase (EC 1.1.1.25, 1.1.1.282), encoded by PKLBCIOL_00489.
- ATP + Shikimate → ADP + H+ + Shikimate 5-phosphate in the cytosol. Shikimate kinase (EC 2.7.1.71), encoded by PKLBCIOL_00590.
- Phosphoenolpyruvate + Shikimate 5-phosphate ⇌ 5-O-(1-Carboxyvinyl)-3-phosphoshikimate + Phosphate in the cytosol. 3-phosphoshikimate 1-carboxyvinyltransferase (EC 2.5.1.19), encoded by PKLBCIOL_05445.
- 5-O-(1-Carboxyvinyl)-3-phosphoshikimate → Chorismate + Phosphate in the cytosol. Chorismate synthase (EC 4.2.3.5), encoded by PKLBCIOL_04063.
- Chorismate + L-Glutamine → Anthranilate + L-Glutamate + H+ + Pyruvate in the cytosol. Anthranilate synthase (EC 4.1.3.27), encoded by PKLBCIOL_03154 or PKLBCIOL_05624 or (PKLBCIOL_03153 and PKLBCIOL_03154).
- Anthranilate + 5-Phospho-alpha-D-ribose 1-diphosphate → Diphosphate + N-(5-Phospho-D-ribosyl)anthranilate in the cytosol. Anthranilate phosphoribosyltransferase (EC 2.4.2.18), encoded by PKLBCIOL_03154 or PKLBCIOL_03155.
- N-(5-Phospho-D-ribosyl)anthranilate → 1-(2-Carboxyphenylamino)-1-deoxy-D-ribulose 5-phosphate in the cytosol. Phosphoribosylanthranilate isomerase (irreversible) (EC 5.3.1.24), encoded by PKLBCIOL_03157.
- 1-(2-Carboxyphenylamino)-1-deoxy-D-ribulose 5-phosphate + H+ → C'-(3-Indolyl)-glycerol 3-phosphate + CO2 + H2O in the cytosol. Indole-3-glycerol-phosphate synthase (EC 4.1.1.48), encoded by PKLBCIOL_03156.
- C'-(3-Indolyl)-glycerol 3-phosphate + L-Serine → Glyceraldehyde 3-phosphate + H2O + L-Tryptophan in the cytosol. Tryptophan synthase (indoleglycerol phosphate) (EC 4.2.1.20), encoded by PKLBCIOL_03158 or (PKLBCIOL_03158 and PKLBCIOL_03159).
- C'-(3-Indolyl)-glycerol 3-phosphate → Glyceraldehyde 3-phosphate + Indole in the cytosol. Tryptophan synthase (indoleglycerol phosphate) (EC 4.1.2.8, 4.2.1.20), encoded by PKLBCIOL_03158 or PKLBCIOL_03159 or (PKLBCIOL_03158 and PKLBCIOL_03159).
- Indole + L-Serine → H2O + L-Tryptophan in the cytosol. Tryptophan synthase (indole) (EC 4.2.1.122, 4.2.1.20), encoded by PKLBCIOL_03158 or (PKLBCIOL_03158 and PKLBCIOL_03159).
- 2-Oxoglutarate + L-Phenylalanine ⇌ L-Glutamate + Phenylpyruvate in the cytosol. Phenylalanine transaminase (EC 2.6.1.1, 2.6.1.5, 2.6.1.57, 2.6.1.9), encoded by PKLBCIOL_04065 or PKLBCIOL_05447.
- 2-Oxoglutarate + L-Tyrosine ⇌ 3-(4-Hydroxyphenyl)pyruvate + L-Glutamate in the cytosol. Tyrosine transaminase (EC 2.6.1.1, 2.6.1.5, 2.6.1.57, 2.6.1.9), encoded by PKLBCIOL_04065 or PKLBCIOL_05447.
- Chorismate → Prephenate in the cytosol. Chorismate mutase (EC 5.4.99.5), encoded by PKLBCIOL_02200 or PKLBCIOL_05450.
- NAD+ + Prephenate → 3-(4-Hydroxyphenyl)pyruvate + CO2 + NADH in the cytosol. Prephenate dehydrogenase (EC 1.3.1.12), encoded by PKLBCIOL_05446.
- H+ + Prephenate → CO2 + H2O + Phenylpyruvate in the cytosol. Prephenate dehydratase (EC 4.2.1.51, 4.2.1.91), encoded by PKLBCIOL_02442.
- H+ + Indolepyruvate ⇌ CO2 + Indole 3 acetaldehyde in the cytosol. Indole 3 pyruvate decarboxylase (EC 4.1.1.43, 4.1.1.74), encoded by PKLBCIOL_04493.

Subsystem: Tyrosine, Tryptophan, and Phenylalanine Metabolism